One subsystem of Veillonella_dispar (ChildrenGutMicrobialGEMs), a genome-scale metabolic model of Veillonella dispar: 18 reactions.

- H2O + Phosphoenolpyruvate + D-Erythrose4-phosphate -> H+ + Phosphate + DAHP in the cytosol. Phosphoenolpyruvate:D-erythrose-4-phosphate (EC 2.5.1.54), no gene assigned.
- DAHP -> H+ + Phosphate + 5-Dehydroquinate in the cytosol. 2-Dehydro-3-deoxy-D-arabino-heptonate 7-phosphate phosphate-lyase (EC 4.2.3.4), no gene assigned.
- 5-Dehydroquinate -> H2O + 3-Dehydroshikimate in the cytosol. 3-Dehydroquinate hydro-lyase (EC 4.2.1.10), no gene assigned.
- NADP + Shikimate <-> H+ + NADPH + 3-Dehydroshikimate in the cytosol. Shikimate:NADP+ 5-oxidoreductase (EC 1.1.1.25), no gene assigned.
- Oxaloacetate + Pretyrosine <-> L-Aspartate + Prephenate in the cytosol. L-Aspartate:2-oxoglutarate aminotransferase (EC 2.6.1.57), no gene assigned.
- H+ + Prephenate -> CO2 + H2O + Phenylpyruvate in the cytosol. Prephenate hydro-lyase (decarboxylating) (EC 4.2.1.51), no gene assigned.
- NADP + Prephenate -> CO2 + NADPH + p-hydroxyphenylpyruvate in the cytosol. Prephenate:NADP+ oxidoreductase(decarboxylating) (EC 1.3.1.13), no gene assigned.
- NAD + Prephenate -> CO2 + NADH + p-hydroxyphenylpyruvate in the cytosol. Prephenate:NAD+ oxidoreductase(decarboxylating) (EC 1.3.1.12), no gene assigned.
- ATP + Shikimate <-> ADP + 3-phosphoshikimate in the cytosol. ATP:shikimate 3-phosphotransferase (EC 2.7.1.71), no gene assigned.
- Phosphoenolpyruvate + 3-phosphoshikimate <-> H+ + Phosphate + 5-O--1-Carboxyvinyl-3-phosphoshikimate in the cytosol. Phosphoenolpyruvate:3-phosphoshikimate (EC 2.5.1.19), no gene assigned.
- 5-O--1-Carboxyvinyl-3-phosphoshikimate -> H+ + Phosphate + Chorismate in the cytosol. 5-O-(1-Carboxyvinyl)-3-phosphoshikimate phosphate-lyase (EC 4.2.3.5), no gene assigned.
- NH3 + Chorismate <-> H+ + H2O + Pyruvate + Anthranilate in the cytosol. Chorismate pyruvate-lyase (amino-accepting) (EC 4.1.3.27), no gene assigned.
- PPi + N-5-phosphoribosyl-anthranilate <-> PRPP + Anthranilate in the cytosol. N-(5-Phospho-D-ribosyl)anthranilate:pyrophosphate (EC 2.4.2.18), no gene assigned.
- L-Glutamine + Chorismate -> H+ + L-Glutamate + Pyruvate + Anthranilate in the cytosol. Chorismate pyruvate-lyase (amino-accepting) (EC 4.1.3.27), no gene assigned.
- N-5-phosphoribosyl-anthranilate <-> 1-(2-carboxyphenylamino)-1-deoxyribulose 5-phosphate in the cytosol. N-(5-Phospho-beta-D-ribosyl)anthranilate ketol-isomerase (EC 5.3.1.24), no gene assigned.
- H+ + 1-(2-carboxyphenylamino)-1-deoxyribulose 5-phosphate <-> CO2 + H2O + Indoleglycerol phosphate in the cytosol. 1-(2-Carboxyphenylamino)-1-deoxy-D-ribulose-5-phosphate (EC 4.1.1.48), no gene assigned.
- Indoleglycerol phosphate <-> Glyceraldehyde3-phosphate + indol in the cytosol. (1S,2R)-1-C-(indol-3-yl)glycerol 3-phosphate (EC 4.1.2.8), no gene assigned.
- L-Serine + indol -> H2O + L-Tryptophan in the cytosol. L-Serine hydro-lyase (adding indoleglycerol-phosphate) (EC 4.2.1.122), no gene assigned.

Subsystem: Phenylalanine, tyrosine and tryptophan biosynthesis